glycolysis I (from glucose 6-phosphate) in an organism or community that the file does not name
Subsystem of GCA_051201525.1 (dienerlab/2026_strain_course), a genome-scale metabolic model of an organism or community that the file does not name. It holds 44 reactions and 13 genes.

1. 2-phospho-D-glycerate hydro-lyase (phosphoenolpyruvate-forming) (rxn00459_c0), EC 4.2.1.11
   2-Phospho-D-glycerate <=> H2O + Phosphoenolpyruvate  (cytosol)
   Genes: CP170812_1_2718

2. ATP:pyruvate 2-O-phosphotransferase (rxn00148_c0), EC 2.7.1.40
   H+ + ADP + Phosphoenolpyruvate => Pyruvate + ATP  (cytosol)
   Genes: CP170812_1_2332

3. ATP:pyruvate,water phosphotransferase (rxn00147_c0), EC 2.7.9.2
   H2O + Pyruvate + ATP => Phosphate + 3 H+ + AMP + Phosphoenolpyruvate  (cytosol)

4. GTP:pyruvate 2-O-phosphotransferase (rxn00304_c0), EC 2.7.1.40
   H+ + Phosphoenolpyruvate + GDP => Pyruvate + GTP  (cytosol)
   Genes: CP170812_1_2332

5. CTP:pyruvate 2-O-phosphotransferase (rxn00411_c0), EC 2.7.1.40
   H+ + Phosphoenolpyruvate + CDP => Pyruvate + CTP  (cytosol)
   Genes: CP170812_1_2332

6. CTP:D-fructose-6-phosphate 1-phosphotransferase (rxn00554_c0), EC 2.7.1.11
   CTP + D-fructose-6-phosphate => H+ + CDP + D-fructose-1,6-bisphosphate  (cytosol)
   Genes: CP170812_1_1728 or CP170812_1_833

7. D-Fructose-1,6-bisphosphate 1-phosphohydrolase (rxn00549_c0), EC 3.1.3.11
   H2O + D-fructose-1,6-bisphosphate => Phosphate + D-fructose-6-phosphate  (cytosol)
   Genes: CP170812_1_1428

8. ATP:D-fructose-6-phosphate 1-phosphotransferase (rxn00545_c0), EC 2.7.1.11
   ATP + D-fructose-6-phosphate => H+ + ADP + D-fructose-1,6-bisphosphate  (cytosol)
   Genes: CP170812_1_1728 or CP170812_1_833

9. D-fructose-1,6-bisphosphate D-glyceraldehyde-3-phosphate-lyase (glycerone-phosphate-forming) (rxn00786_c0), EC 4.1.2.13
   D-fructose-1,6-bisphosphate <=> Glycerone-phosphate + Glyceraldehyde3-phosphate  (cytosol)
   Genes: CP170812_1_2464 or CP170812_1_726

10. D-glyceraldehyde-3-phosphate aldose-ketose-isomerase (rxn00747_c0), EC 5.3.1.1
   Glyceraldehyde3-phosphate <=> Glycerone-phosphate  (cytosol)
   Genes: CP170812_1_2092

11. Sedoheptulose 1,7-bisphosphate D-glyceraldehyde-3-phosphate-lyase (rxn01334_c0), EC 4.1.2.13
   Sedoheptulose 1,7-bisphosphate <=> Glycerone-phosphate + D-Erythrose4-phosphate  (cytosol)
   Genes: CP170812_1_2464 or CP170812_1_726

12. D-Fructose 1-phosphate D-glyceraldehyde-3-phosphate-lyase (rxn01870_c0), EC 4.1.2.13
   D-fructose-1-phosphate <=> Glycerone-phosphate + D-Glyceraldehyde  (cytosol)
   Genes: CP170812_1_2464 or CP170812_1_726

13. beta-D-fructose-1,6-bisphosphate D-glyceraldehyde-3-phosphate-lyase (glycerone-phosphate-forming) (rxn15116_c0), EC 4.1.2.13
   1,6-di-O-phosphonato-beta-D-fructofuranose <=> Glycerone-phosphate + Glyceraldehyde3-phosphate  (cytosol)
   Genes: CP170812_1_2464 or CP170812_1_726

14. D-Glyceraldehyde-3-phosphate:NAD+ oxidoreductase(phosphorylating) (rxn00781_c0), EC 1.2.1.12
   Phosphate + NAD + Glyceraldehyde3-phosphate <=> H+ + NADH + 1,3-Bisphospho-D-glycerate  (cytosol)
   Genes: CP170812_1_2095

15. ATP:3-phospho-D-glycerate 1-phosphotransferase (rxn01100_c0), EC 2.7.2.3
   ATP + 3-Phosphoglycerate <=> ADP + 1,3-Bisphospho-D-glycerate  (cytosol)
   Genes: CP170812_1_2093

16. 3-phospho-D-glycerate 1,2-phosphomutase (rxn01216_c0), EC 5.4.2.11
   H+ + 1,3-Bisphospho-D-glycerate => DPG  (cytosol)

17. 2,3-bisphospho-D-glycerate 2-phosphohydrolase (rxn01104_c0), EC 5.4.2.11
   H2O + DPG => Phosphate + 2 H+ + 3-Phosphoglycerate  (cytosol)

18. 2-Phospho-D-glycerate 2,3-phosphomutase (rxn01106_c0), EC 5.4.2.12
   2-Phospho-D-glycerate <=> 3-Phosphoglycerate  (cytosol)
   Genes: CP170812_1_2091

19. UTP:D-fructose-6-phosphate 1-phosphotransferase (rxn00556_c0), EC 2.7.1.11
   UTP + D-fructose-6-phosphate => H+ + UDP + D-fructose-1,6-bisphosphate  (cytosol)
   Genes: CP170812_1_1728 or CP170812_1_833

20. ITP:D-fructose-6-phosphate 1-phosphotransferase (rxn00557_c0), EC 2.7.1.11
   ITP + D-fructose-6-phosphate => H+ + IDP + D-fructose-1,6-bisphosphate  (cytosol)
   Genes: CP170812_1_1728 or CP170812_1_833

21. ITP:pyruvate 2-O-phosphotransferase (rxn00517_c0), EC 2.7.1.40
   H+ + Phosphoenolpyruvate + IDP => Pyruvate + ITP  (cytosol)
   Genes: CP170812_1_2332

22. ITP:Sedoheptulose 7-phosphate 1-phosphotransferase (rxn01348_c0), EC 2.7.1.11
   ITP + Sedoheptulose7-phosphate => H+ + IDP + Sedoheptulose 1,7-bisphosphate  (cytosol)
   Genes: CP170812_1_1728 or CP170812_1_833

23. ITP:D-Tagatose 6-phosphate 1-phosphotransferase (rxn02317_c0), EC 2.7.1.11
   ITP + D-Tagatose 6-phosphate => H+ + IDP + D-Tagatose 1,6-biphosphate  (cytosol)
   Genes: CP170812_1_1728 or CP170812_1_833

24. ITP:D-fructose-6-phosphate 1-phosphotransferase (rxn15066_c0), EC 2.7.1.11
   ITP + 6-O-phosphonato-beta-D-fructofuranose => H+ + IDP + 1,6-di-O-phosphonato-beta-D-fructofuranose  (cytosol)
   Genes: CP170812_1_1728 or CP170812_1_833

25. beta-D-Fructose 1,6-bisphosphate 1-phosphohydrolase (rxn15494_c0), EC 3.1.3.11
   H2O + 1,6-di-O-phosphonato-beta-D-fructofuranose => Phosphate + 6-O-phosphonato-beta-D-fructofuranose  (cytosol)
   Genes: CP170812_1_1428

26. CTP:D-fructose-6-phosphate 1-phosphotransferase (rxn15063_c0), EC 2.7.1.11
   CTP + 6-O-phosphonato-beta-D-fructofuranose => H+ + CDP + 1,6-di-O-phosphonato-beta-D-fructofuranose  (cytosol)
   Genes: CP170812_1_1728 or CP170812_1_833

27. Fructose-bisphosphatase (rxn33589_c0), EC 3.1.3.11
   H2O + 1,6-di-O-phosphonato-beta-D-fructofuranose => Phosphate + D-fructose-6-phosphate  (cytosol)
   Genes: CP170812_1_1428

28. D-glucose-6-phosphate aldose-ketose-isomerase (rxn00558_c0), EC 5.3.1.9
   D-glucose-6-phosphate <=> D-fructose-6-phosphate  (cytosol)
   Genes: CP170812_1_2086 or CP170812_1_2906

29. beta-D-Glucose 6-phosphate ketol-isomerase (rxn02380_c0), EC 5.3.1.9
   beta-D-Glucose 6-phosphate <=> D-fructose-6-phosphate  (cytosol)
   Genes: CP170812_1_2086 or CP170812_1_2906

30. UTP:D-fructose-6-phosphate 1-phosphotransferase (rxn15065_c0), EC 2.7.1.11
   UTP + 6-O-phosphonato-beta-D-fructofuranose => H+ + UDP + 1,6-di-O-phosphonato-beta-D-fructofuranose  (cytosol)
   Genes: CP170812_1_1728 or CP170812_1_833

31. alpha-D-Glucose 6-phosphate ketol-isomerase (rxn15364_c0), EC 5.3.1.9
   6-O-phosphonato-alpha-D-glucopyranose <=> 6-O-phosphonato-beta-D-fructofuranose  (cytosol)
   Genes: CP170812_1_2086 or CP170812_1_2906

32. ATP:D-fructose-6-phosphate 1-phosphotransferase (rxn15493_c0), EC 2.7.1.11
   ATP + 6-O-phosphonato-beta-D-fructofuranose => H+ + ADP + 1,6-di-O-phosphonato-beta-D-fructofuranose  (cytosol)
   Genes: CP170812_1_1728 or CP170812_1_833

33. CTP:Sedoheptulose 7-phosphate 1-phosphotransferase (rxn01346_c0), EC 2.7.1.11
   CTP + Sedoheptulose7-phosphate => H+ + CDP + Sedoheptulose 1,7-bisphosphate  (cytosol)
   Genes: CP170812_1_1728 or CP170812_1_833

34. CTP:D-Tagatose 6-phosphate 1-phosphotransferase (rxn02315_c0), EC 2.7.1.11
   CTP + D-Tagatose 6-phosphate => H+ + CDP + D-Tagatose 1,6-biphosphate  (cytosol)
   Genes: CP170812_1_1728 or CP170812_1_833

35. UTP:pyruvate 2-O-phosphotransferase (rxn00460_c0), EC 2.7.1.40
   H+ + UDP + Phosphoenolpyruvate => Pyruvate + UTP  (cytosol)
   Genes: CP170812_1_2332

36. UTP:Sedoheptulose 7-phosphate 1-phosphotransferase (rxn01347_c0), EC 2.7.1.11
   UTP + Sedoheptulose7-phosphate => H+ + UDP + Sedoheptulose 1,7-bisphosphate  (cytosol)
   Genes: CP170812_1_1728 or CP170812_1_833

37. UTP:D-Tagatose 6-phosphate 1-phosphotransferase (rxn02316_c0), EC 2.7.1.11
   UTP + D-Tagatose 6-phosphate => H+ + UDP + D-Tagatose 1,6-biphosphate  (cytosol)
   Genes: CP170812_1_1728 or CP170812_1_833

38. dATP:pyruvate 2-O-phosphotransferase (rxn00840_c0), EC 2.7.1.40
   H+ + Phosphoenolpyruvate + dADP => Pyruvate + dATP  (cytosol)
   Genes: CP170812_1_2332

39. dGTP:pyruvate 2-O-phosphotransferase (rxn01354_c0), EC 2.7.1.40
   H+ + Phosphoenolpyruvate + dGDP => Pyruvate + dGTP  (cytosol)
   Genes: CP170812_1_2332

40. NTP:pyruvate O2-phosphotransferase (rxn01667_c0), EC 2.7.1.40
   H+ + Phosphoenolpyruvate + NDP => Pyruvate + NTP  (cytosol)
   Genes: CP170812_1_2332

41. ATP:Sedoheptulose 7-phosphate 1-phosphotransferase (rxn01343_c0), EC 2.7.1.11
   ATP + Sedoheptulose7-phosphate => H+ + ADP + Sedoheptulose 1,7-bisphosphate  (cytosol)
   Genes: CP170812_1_1728 or CP170812_1_833

42. alpha-D-Glucose 6-phosphate ketol-isomerase (rxn01977_c0), EC 5.3.1.9
   D-glucose-6-phosphate <=> beta-D-Glucose 6-phosphate  (cytosol)
   Genes: CP170812_1_2086 or CP170812_1_2906

43. ATP:D-tagatose-6-phosphate 1-phosphotransferase (rxn02314_c0), EC 2.7.1.11
   ATP + D-Tagatose 6-phosphate => H+ + ADP + D-Tagatose 1,6-biphosphate  (cytosol)
   Genes: CP170812_1_1728 or CP170812_1_833

44. 3-Phospho-D-erythronate hydro-lyase (rxn02936_c0), EC 4.2.1.11
   3-Phospho-D-erythronate <=> H2O + Phosphoenol-4-deoxy-3-tetrulosonate  (cytosol)
   Genes: CP170812_1_2718

Genes: CP170812_1_2332, CP170812_1_2718, CP170812_1_1728, CP170812_1_833, CP170812_1_1428, CP170812_1_2086, CP170812_1_2906, CP170812_1_2092, CP170812_1_2095, CP170812_1_2464, CP170812_1_726, CP170812_1_2093, CP170812_1_2091